Pathway: Fatty acid metabolism - Yinghuangia sp. ASG 101
KEGG pathway yia01212
Organism: Yinghuangia sp. ASG 101 (Prokaryotes > Bacteria > Actinomycetota > Yinghuangia)
Derived from the reference map by orthology, which does not show that the pathway is active here.
Class: Pathway map

beta-Oxidation (module M00087, partly present):
1. Palmitoyl-CoA => trans-Hexadec-2-enoyl-CoA. Palmitoyl-CoA + FAD <=> trans-Hexadec-2-enoyl-CoA + FADH2 (R01279, EC 1.3.8.7). Catalysed by acyl-CoA dehydrogenase: LO772_05995, LO772_06045, LO772_06860, LO772_16045, LO772_29155, LO772_31080, LO772_33305, LO772_34675.
2. trans-Hexadec-2-enoyl-CoA <=> (S)-3-Hydroxyhexadecanoyl-CoA. (S)-3-Hydroxyhexadecanoyl-CoA <=> trans-Hexadec-2-enoyl-CoA + H2O (R04738, EC 4.2.1.17). Catalysed by enoyl-CoA hydratase: LO772_02170, LO772_03820, LO772_04445, LO772_11765, LO772_33955.
3. (S)-3-Hydroxyhexadecanoyl-CoA <=> 3-Oxopalmitoyl-CoA. Reaction R04737. No gene is listed for this step.
4. 3-Oxopalmitoyl-CoA <=> Tetradecanoyl-CoA + Acetyl-CoA. Tetradecanoyl-CoA + Acetyl-CoA <=> CoA + 3-Oxopalmitoyl-CoA (R03991, EC 2.3.1.16). Catalysed by acetyl-CoA acyltransferase: LO772_06000, LO772_08500, LO772_09460, LO772_10655, LO772_20280, LO772_20870, LO772_33365.
5. Tetradecanoyl-CoA => trans-Tetradec-2-enoyl-CoA. Tetradecanoyl-CoA + FAD <=> trans-Tetradec-2-enoyl-CoA + FADH2 (R03990, EC 1.3.8.7). Catalysed by acyl-CoA dehydrogenase: LO772_05995, LO772_06045, LO772_06860, LO772_16045, LO772_29155, LO772_31080, LO772_33305, LO772_34675.
6. trans-Tetradec-2-enoyl-CoA <=> (S)-3-Hydroxytetradecanoyl-CoA. (S)-3-Hydroxytetradecanoyl-CoA <=> trans-Tetradec-2-enoyl-CoA + H2O (R04740, EC 4.2.1.17). Catalysed by enoyl-CoA hydratase: LO772_02170, LO772_03820, LO772_04445, LO772_11765, LO772_33955.
7. (S)-3-Hydroxytetradecanoyl-CoA <=> 3-Oxotetradecanoyl-CoA. Reaction R04739. No gene is listed for this step.
8. 3-Oxotetradecanoyl-CoA <=> Lauroyl-CoA + Acetyl-CoA. Lauroyl-CoA + Acetyl-CoA <=> CoA + 3-Oxotetradecanoyl-CoA (R03858, EC 2.3.1.16). Catalysed by acetyl-CoA acyltransferase: LO772_06000, LO772_08500, LO772_09460, LO772_10655, LO772_20280, LO772_20870, LO772_33365.
9. Lauroyl-CoA => 2-trans-Dodecenoyl-CoA. Lauroyl-CoA + FAD <=> 2-trans-Dodecenoyl-CoA + FADH2 (R03857, EC 1.3.8.7). Catalysed by acyl-CoA dehydrogenase: LO772_05995, LO772_06045, LO772_06860, LO772_16045, LO772_29155, LO772_31080, LO772_33305, LO772_34675.
10. 2-trans-Dodecenoyl-CoA <=> (S)-3-Hydroxydodecanoyl-CoA. (S)-3-Hydroxydodecanoyl-CoA <=> 2-trans-Dodecenoyl-CoA + H2O (R04170, EC 4.2.1.17). Catalysed by enoyl-CoA hydratase: LO772_02170, LO772_03820, LO772_04445, LO772_11765, LO772_33955.
11. (S)-3-Hydroxydodecanoyl-CoA <=> 3-Oxododecanoyl-CoA. Reaction R04741. No gene is listed for this step.
12. 3-Oxododecanoyl-CoA <=> Decanoyl-CoA + Acetyl-CoA. Decanoyl-CoA + Acetyl-CoA <=> CoA + 3-Oxododecanoyl-CoA (R04742, EC 2.3.1.16). Catalysed by acetyl-CoA acyltransferase: LO772_06000, LO772_08500, LO772_09460, LO772_10655, LO772_20280, LO772_20870, LO772_33365.
13. Decanoyl-CoA => trans-Dec-2-enoyl-CoA. Decanoyl-CoA + FAD <=> trans-Dec-2-enoyl-CoA + FADH2 (R04754, EC 1.3.8.7). Catalysed by acyl-CoA dehydrogenase: LO772_05995, LO772_06045, LO772_06860, LO772_16045, LO772_29155, LO772_31080, LO772_33305, LO772_34675.
14. trans-Dec-2-enoyl-CoA <=> (S)-Hydroxydecanoyl-CoA. (S)-Hydroxydecanoyl-CoA <=> trans-Dec-2-enoyl-CoA + H2O (R04744, EC 4.2.1.17). Catalysed by enoyl-CoA hydratase: LO772_02170, LO772_03820, LO772_04445, LO772_11765, LO772_33955.
15. (S)-Hydroxydecanoyl-CoA <=> 3-Oxodecanoyl-CoA. Reaction R04743. No gene is listed for this step.
16. 3-Oxodecanoyl-CoA <=> Octanoyl-CoA + Acetyl-CoA. Octanoyl-CoA + Acetyl-CoA <=> CoA + 3-Oxodecanoyl-CoA (R03778, EC 2.3.1.16). Catalysed by acetyl-CoA acyltransferase: LO772_06000, LO772_08500, LO772_09460, LO772_10655, LO772_20280, LO772_20870, LO772_33365.
17. Octanoyl-CoA => trans-Oct-2-enoyl-CoA. Octanoyl-CoA + FAD <=> trans-Oct-2-enoyl-CoA + FADH2 (R03777, EC 1.3.8.7). Catalysed by acyl-CoA dehydrogenase: LO772_05995, LO772_06045, LO772_06860, LO772_16045, LO772_29155, LO772_31080, LO772_33305, LO772_34675.
18. trans-Oct-2-enoyl-CoA <=> (S)-3-Hydroxyoctanoyl-CoA. (S)-3-Hydroxyoctanoyl-CoA <=> trans-Oct-2-enoyl-CoA + H2O (R04746, EC 4.2.1.17). Catalysed by enoyl-CoA hydratase: LO772_02170, LO772_03820, LO772_04445, LO772_11765, LO772_33955.
19. (S)-3-Hydroxyoctanoyl-CoA <=> 3-Oxooctanoyl-CoA. Reaction R04745. No gene is listed for this step.
20. 3-Oxooctanoyl-CoA <=> Hexanoyl-CoA + Acetyl-CoA. Hexanoyl-CoA + Acetyl-CoA <=> CoA + 3-Oxooctanoyl-CoA (R04747, EC 2.3.1.16). Catalysed by acetyl-CoA acyltransferase: LO772_06000, LO772_08500, LO772_09460, LO772_10655, LO772_20280, LO772_20870, LO772_33365.
21. Hexanoyl-CoA => trans-Hex-2-enoyl-CoA. Hexanoyl-CoA + FAD <=> trans-Hex-2-enoyl-CoA + FADH2 (R04751, EC 1.3.8.7). Catalysed by acyl-CoA dehydrogenase: LO772_05995, LO772_06045, LO772_06860, LO772_16045, LO772_29155, LO772_31080, LO772_33305, LO772_34675.
22. trans-Hex-2-enoyl-CoA <=> (S)-Hydroxyhexanoyl-CoA. (S)-Hydroxyhexanoyl-CoA <=> trans-Hex-2-enoyl-CoA + H2O (R04749, EC 4.2.1.17). Catalysed by enoyl-CoA hydratase: LO772_02170, LO772_03820, LO772_04445, LO772_11765, LO772_33955.
23. (S)-Hydroxyhexanoyl-CoA <=> 3-Oxohexanoyl-CoA. Reaction R04748. No gene is listed for this step.
24. 3-Oxohexanoyl-CoA <=> Butanoyl-CoA + Acetyl-CoA. Acetyl-CoA + Butanoyl-CoA <=> CoA + 3-Oxohexanoyl-CoA (R01177, EC 2.3.1.16, 2.3.1.9). Catalysed by acetyl-CoA C-acetyltransferase: LO772_02215, LO772_06225, LO772_11880, LO772_12395, LO772_18495, LO772_20420, LO772_20670, LO772_27835, LO772_31195, LO772_31220, LO772_31330, LO772_32310, LO772_33385, LO772_35110; acetyl-CoA acyltransferase: LO772_06000, LO772_08500, LO772_09460, LO772_10655, LO772_20280, LO772_20870, LO772_33365.
25. Butanoyl-CoA <=> Crotonoyl-CoA. Butanoyl-CoA + FAD <=> FADH2 + Crotonoyl-CoA (R01175, EC 1.3.8.7). Catalysed by acyl-CoA dehydrogenase: LO772_05995, LO772_06045, LO772_06860, LO772_16045, LO772_29155, LO772_31080, LO772_33305, LO772_34675.
26. Crotonoyl-CoA <=> (S)-3-Hydroxybutanoyl-CoA. (S)-3-Hydroxybutanoyl-CoA <=> Crotonoyl-CoA + H2O (R03026, EC 4.2.1.17). Catalysed by enoyl-CoA hydratase: LO772_02170, LO772_03820, LO772_04445, LO772_11765, LO772_33955.
27. (S)-3-Hydroxybutanoyl-CoA <=> Acetoacetyl-CoA. Reaction R01975. No gene is listed for this step.
28. Acetoacetyl-CoA <=> Acetyl-CoA. 2 Acetyl-CoA <=> CoA + Acetoacetyl-CoA (R00238, EC 2.3.1.16, 2.3.1.9). Catalysed by acetyl-CoA C-acetyltransferase: LO772_02215, LO772_06225, LO772_11880, LO772_12395, LO772_18495, LO772_20420, LO772_20670, LO772_27835, LO772_31195, LO772_31220, LO772_31330, LO772_32310, LO772_33385, LO772_35110; acetyl-CoA acyltransferase: LO772_06000, LO772_08500, LO772_09460, LO772_10655, LO772_20280, LO772_20870, LO772_33365.

Fatty acid biosynthesis, initiation (module M00082, partly present):
1. Acetyl-CoA => Malonyl-CoA. ATP + Acetyl-CoA + HCO3- <=> ADP + Orthophosphate + Malonyl-CoA (R00742, EC 6.4.1.2). Catalysed by acetyl-CoA carboxylase, biotin carboxylase subunit: LO772_28910; acetyl-CoA/propionyl-CoA/long-chain acyl-CoA carboxylase, biotin carboxylase, biotin carboxyl carrier protein: LO772_13130; acetyl-CoA/propionyl-CoA carboxylase carboxyl transferase subunit: LO772_11140.
2. Malonyl-CoA => Malonyl-[acyl-carrier protein]. Reaction R01626. No gene is listed for this step.
3. From the substrate of step 1: Acetyl-CoA => Acetyl-[acyl-carrier protein]. Reaction R01624. No gene is listed for this step.
4. Acetyl-[acyl-carrier protein] + Malonyl-[acyl-carrier protein] => Acetoacetyl-[acp]. Acetyl-[acyl-carrier protein] + Malonyl-[acyl-carrier protein] <=> Acetoacetyl-[acp] + CO2 + Acyl-carrier protein (R04355, EC 2.3.1.179). Catalysed by 3-oxoacyl-[acyl-carrier-protein] synthase II: LO772_03080, fabF (LO772_11135).
* Alternative to steps 3-4: Acetyl-CoA + Malonyl-[acyl-carrier protein] => Acetoacetyl-[acp]. Acetyl-CoA + Malonyl-[acyl-carrier protein] <=> Acetoacetyl-[acp] + CoA + CO2 (R10707, EC 2.3.1.180). Catalysed by 3-oxoacyl-[acyl-carrier-protein] synthase III: LO772_02040, LO772_04565, LO772_11125, LO772_34330.

Further reactions:
* Acetoacetyl-[acp] => (3R)-3-Hydroxybutanoyl-[acyl-carrier protein]. (3R)-3-Hydroxybutanoyl-[acyl-carrier protein] + NADP+ <=> Acetoacetyl-[acp] + NADPH + H+ (R04533, EC 1.1.1.100). Catalysed by 3-oxoacyl-[acyl-carrier protein] reductase: LO772_00705, LO772_01090, LO772_01265, LO772_06040, LO772_08720, LO772_08790, LO772_12420, LO772_16665, LO772_18410, LO772_19720, LO772_23130, LO772_23945, LO772_25340, fabG (LO772_25495), fabG (LO772_31185), fabG (LO772_32305), fabG (LO772_33380), LO772_34125, fabG (LO772_35165).
* Butyryl-[acp] + Malonyl-[acyl-carrier protein] => 3-Oxohexanoyl-[acp]. Butyryl-[acp] + Malonyl-[acyl-carrier protein] <=> 3-Oxohexanoyl-[acp] + CO2 + Acyl-carrier protein (R04952, EC 2.3.1.179). Catalysed by 3-oxoacyl-[acyl-carrier-protein] synthase II: LO772_03080, fabF.
* 3-Oxohexanoyl-[acp] => (3R)-3-Hydroxyhexanoyl-[acyl-carrier protein]. (3R)-3-Hydroxyhexanoyl-[acyl-carrier protein] + NADP+ <=> 3-Oxohexanoyl-[acp] + NADPH + H+ (R04953, EC 1.1.1.100). Catalysed by 3-oxoacyl-[acyl-carrier protein] reductase: LO772_00705, LO772_01090, LO772_01265, LO772_06040, LO772_08720, LO772_08790, LO772_12420, LO772_16665, LO772_18410, LO772_19720, LO772_23130, LO772_23945, LO772_25340, fabG, LO772_34125.
* Hexanoyl-[acp] + Malonyl-[acyl-carrier protein] => 3-Oxooctanoyl-[acp]. Hexanoyl-[acp] + Malonyl-[acyl-carrier protein] <=> 3-Oxooctanoyl-[acp] + CO2 + Acyl-carrier protein (R04957, EC 2.3.1.179). Catalysed by 3-oxoacyl-[acyl-carrier-protein] synthase II: LO772_03080, fabF.
* 3-Oxooctanoyl-[acp] => (3R)-3-Hydroxyoctanoyl-[acyl-carrier protein]. (3R)-3-Hydroxyoctanoyl-[acyl-carrier protein] + NADP+ <=> 3-Oxooctanoyl-[acp] + NADPH + H+ (R04536, EC 1.1.1.100). Catalysed by 3-oxoacyl-[acyl-carrier protein] reductase: LO772_00705, LO772_01090, LO772_01265, LO772_06040, LO772_08720, LO772_08790, LO772_12420, LO772_16665, LO772_18410, LO772_19720, LO772_23130, LO772_23945, LO772_25340, fabG, LO772_34125.
* Octanoyl-[acp] + Malonyl-[acyl-carrier protein] => 3-Oxodecanoyl-[acp]. Octanoyl-[acp] + Malonyl-[acyl-carrier protein] <=> 3-Oxodecanoyl-[acp] + CO2 + Acyl-carrier protein (R04960, EC 2.3.1.179). Catalysed by 3-oxoacyl-[acyl-carrier-protein] synthase II: LO772_03080, fabF.
* 3-Oxodecanoyl-[acp] => (3R)-3-Hydroxydecanoyl-[acyl-carrier protein]. (3R)-3-Hydroxydecanoyl-[acyl-carrier protein] + NADP+ <=> 3-Oxodecanoyl-[acp] + NADPH (R04534, EC 1.1.1.100). Catalysed by 3-oxoacyl-[acyl-carrier protein] reductase: LO772_00705, LO772_01090, LO772_01265, LO772_06040, LO772_08720, LO772_08790, LO772_12420, LO772_16665, LO772_18410, LO772_19720, LO772_23130, LO772_23945, LO772_25340, fabG, LO772_34125.
* Decanoyl-[acp] + Malonyl-[acyl-carrier protein] => 3-Oxododecanoyl-[acp]. Decanoyl-[acp] + Malonyl-[acyl-carrier protein] <=> 3-Oxododecanoyl-[acp] + CO2 + Acyl-carrier protein (R04963, EC 2.3.1.179). Catalysed by 3-oxoacyl-[acyl-carrier-protein] synthase II: LO772_03080, fabF.
* 3-Oxododecanoyl-[acp] => (3R)-3-Hydroxydodecanoyl-[acyl-carrier protein]. (3R)-3-Hydroxydodecanoyl-[acyl-carrier protein] + NADP+ <=> 3-Oxododecanoyl-[acp] + NADPH + H+ (R04964, EC 1.1.1.100). Catalysed by 3-oxoacyl-[acyl-carrier protein] reductase: LO772_00705, LO772_01090, LO772_01265, LO772_06040, LO772_08720, LO772_08790, LO772_12420, LO772_16665, LO772_18410, LO772_19720, LO772_23130, LO772_23945, LO772_25340, fabG, LO772_34125.
* Dodecanoyl-[acyl-carrier protein] + Malonyl-[acyl-carrier protein] => 3-Oxotetradecanoyl-[acp]. Dodecanoyl-[acyl-carrier protein] + Malonyl-[acyl-carrier protein] <=> 3-Oxotetradecanoyl-[acp] + CO2 + Acyl-carrier protein (R04726, EC 2.3.1.179). Catalysed by 3-oxoacyl-[acyl-carrier-protein] synthase II: LO772_03080, fabF.
* 3-Oxotetradecanoyl-[acp] => (3R)-3-Hydroxytetradecanoyl-[acyl-carrier protein]. (3R)-3-Hydroxytetradecanoyl-[acyl-carrier protein] + NADP+ <=> 3-Oxotetradecanoyl-[acp] + NADPH + H+ (R04566, EC 1.1.1.100). Catalysed by 3-oxoacyl-[acyl-carrier protein] reductase: LO772_00705, LO772_01090, LO772_01265, LO772_06040, LO772_08720, LO772_08790, LO772_12420, LO772_16665, LO772_18410, LO772_19720, LO772_23130, LO772_23945, LO772_25340, fabG, LO772_34125.
* Tetradecanoyl-[acp] + Malonyl-[acyl-carrier protein] => 3-Oxohexadecanoyl-[acp]. Tetradecanoyl-[acp] + Malonyl-[acyl-carrier protein] <=> 3-Oxohexadecanoyl-[acp] + CO2 + Acyl-carrier protein (R04968, EC 2.3.1.179). Catalysed by 3-oxoacyl-[acyl-carrier-protein] synthase II: LO772_03080, fabF.
* 3-Oxohexadecanoyl-[acp] => (3R)-3-Hydroxypalmitoyl-[acyl-carrier protein]. (3R)-3-Hydroxypalmitoyl-[acyl-carrier protein] + NADP+ <=> 3-Oxohexadecanoyl-[acp] + NADPH + H+ (R04543, EC 1.1.1.100). Catalysed by 3-oxoacyl-[acyl-carrier protein] reductase: LO772_00705, LO772_01090, LO772_01265, LO772_06040, LO772_08720, LO772_08790, LO772_12420, LO772_16665, LO772_18410, LO772_19720, LO772_23130, LO772_23945, LO772_25340, fabG, LO772_34125.
* Hexadecanoic acid => Palmitoyl-CoA. ATP + Hexadecanoic acid + CoA <=> AMP + Palmitoyl-CoA + Diphosphate (R01280, EC 6.2.1.3). Catalysed by long-chain-fatty-acid---CoA ligase: LO772_10770, LO772_23385, LO772_24295, LO772_35050.
* Hexadecanoyl-[acp] => 3-Oxostearoyl-[acp]. Hexadecanoyl-[acp] + Malonyl-[acyl-carrier protein] <=> 3-Oxostearoyl-[acp] + Acyl-carrier protein + CO2 (R07762, EC 2.3.1.179). Catalysed by 3-oxoacyl-[acyl-carrier-protein] synthase II: LO772_03080, fabF.
* 3-Oxostearoyl-[acp] => (3R)-3-Hydroxyoctadecanoyl-[acyl-carrier protein]. 3-Oxostearoyl-[acp] + NADPH + H+ <=> (3R)-3-Hydroxyoctadecanoyl-[acyl-carrier protein] + NADP+ (R07763, EC 1.1.1.100). Catalysed by 3-oxoacyl-[acyl-carrier protein] reductase: LO772_00705, LO772_01090, LO772_01265, LO772_06040, LO772_08720, LO772_08790, LO772_12420, LO772_16665, LO772_18410, LO772_19720, LO772_23130, LO772_23945, LO772_25340, fabG, LO772_34125.
* Links Octadecanoyl-[acyl-carrier protein] and Oleoyl-[acyl-carrier protein]. Octadecanoyl-[acyl-carrier protein] + 2 Reduced ferredoxin + Oxygen + 2 H+ <=> Oleoyl-[acyl-carrier protein] + 2 Oxidized ferredoxin + 2 H2O (R03370, EC 1.14.19.2). Catalysed by acyl-[acyl-carrier protein] desaturase: LO772_09815, LO772_34945, LO772_34955.
* Links Stearoyl-CoA and Oleoyl-CoA. Stearoyl-CoA + 2 Ferrocytochrome b5 + Oxygen + 2 H+ <=> Oleoyl-CoA + 2 Ferricytochrome b5 + 2 H2O (R02222, EC 1.14.19.1). Catalysed by stearoyl-CoA desaturase (Delta-9 desaturase): LO772_13515.

Modules complete in this genome:
* beta-Oxidation, acyl-CoA synthesis (M00086)
